A KEGG organism pathway
Organism: Leptotrichia sp. oral taxon 847 (Prokaryotes > Bacteria > Fusobacteriota > Leptotrichia)
Projected from a reference pathway through KEGG orthologs, so not all of it need apply to this organism.
Only part of this genome's gene assignments is listed here.

[Reactions]
* 1-Hydroxymethylnaphthalene => 1-Naphthaldehyde. 1-Hydroxymethylnaphthalene + NAD+ <=> 1-Naphthaldehyde + NADH + H+ (R06917, EC 1.1.1.1). Catalysed by acetaldehyde dehydrogenase / alcohol dehydrogenase: AXF11_05630.
* (2-Naphthyl)methanol => 2-Naphthaldehyde. (2-Naphthyl)methanol + NAD+ <=> 2-Naphthaldehyde + NADH + H+ (R06927, EC 1.1.1.1). Catalysed by acetaldehyde dehydrogenase / alcohol dehydrogenase: AXF11_05630.

This pathway is Naphthalene degradation - Leptotrichia sp. oral taxon 847.
KEGG pathway lot00626
Class: Metabolism > Xenobiotics biodegradation and metabolism
